One subsystem of 626937.26 (emmamglass/ProbioticsAndWomensHealth), a genome-scale metabolic model of Christensenella minuta: 3 reactions and 5 genes.
The model file names no subsystems; reactions are grouped by the subsystem or pathway that their identifiers have in BiGG, VMH, KEGG or MetaCyc, so a group may be only a fragment of its pathway.
The model names genes by KEGG entries, such as cmiu:B1H56_02515. These are probably homologs, not this organism's own genes.

reaction | equation | compartment | EC | gene rule | PMID
Perillyl-alcohol:NAD+ oxidoreductase | Perillyl alcohol + NAD <=> Perillaldehyde + NADH + H+ | cytosol | 1.1.1.144 | ag:AAC25032 | -
Aldehyde:NAD+ oxidoreductase | H2O + NAD + Perillaldehyde <=> Perillic acid + NADH + 2 H+ | cytosol | 1.2.1.3 | cmiu:B1H56_02515 or cmiu:B1H56_02180 | -
4-isopropenyl-7-methyloxepan-2-one lactonohydrolase | (4S,7R)-4-Isopropenyl-7-methyl-2-oxo-oxepanone + H2O => (3S)-6-Hydroxy-3-isopropenyl-heptanoate + H+ | cytosol | 3.1.1.83 | lmoi:VV02_16325 or lmoi:VV02_08280 | -

Subsystem: Limonene and pinene degradation